Drug metabolism - other enzymes in Gardnerella vaginalis
Subsystem of 2702.101 (emmamglass/bacterialvaginosis_interactions), a genome-scale metabolic model of Gardnerella vaginalis. It holds 6 reactions and 6 genes.
The model file names no subsystems; reactions are grouped by the subsystem or pathway that their identifiers have in BiGG, VMH, KEGG or MetaCyc, so a group may be only a fragment of its pathway.
The model names genes by KEGG entries, such as psyt:DSAG12_03462. These are probably homologs, not this organism's own genes.

1. 5-fluorouridine:phosphate alpha-D-ribosyltransferase, EC 2.4.2.3
   Ribose 1-phosphate + 5-FU -> 5-Fluorouridine + Phosphate  (cytosol)
   Genes: psyt:DSAG12_03462

2. 6-Methylthiopurine 5'-Monophosphate Ribonucleotide:Diphosphate Phospho-D-Ribosyltransferase, EC 2.4.2.8
   6-Methylmercaptopurine + PRPP <-> 6-Methylthioinosine-5'-monophosphate + PPi + H+  (cytosol)
   Genes: gva:HMPREF0424_1133

3. 6-Thioinosine 5'-Monophosphate:Diphosphate Phospho-D-Ribosyltransferase, EC 2.4.2.8
   Mercaptopurine + PRPP <-> 6-Thioinosine 5'-monophosphate + PPi + H+  (cytosol)
   Genes: gva:HMPREF0424_1133

4. 6-thioinosine 5'-monophosphate:NAD+ oxidoreductase, EC 1.1.1.205
   6-Thioinosine 5'-monophosphate + H2O + NAD <-> 6-Thioxanthine 5'-monophosphate + NADH + H+  (cytosol)
   Genes: gvg:HMPREF0421_20943 or bed:BTURN675_524 or gvh:HMPREF9231_0768

5. 6-Thioxanthine 5'-Monophosphate:L-Glutamine Amido-Ligase (Amp-Forming), EC 6.3.5.2
   H2O + ATP + L-Glutamine + 6-Thioxanthine 5'-monophosphate <-> 6-Thioguanosine monophosphate + PPi + AMP + L-Glutamate + 3 H+  (cytosol)
   Genes: gvh:HMPREF9231_0973

6. 6-Thioguanosine Monophosphate:Diphosphate Phospho-D-Ribosyltransferase, EC 2.4.2.8
   Thioguanine + PRPP <-> PPi + H+ + 6-Thioguanosine monophosphate  (cytosol)
   Genes: gva:HMPREF0424_1133